One subsystem of AGORA 1.03 Clostridium sordellii ATCC 9714, a genome-scale metabolic model of Clostridium sordellii ATCC 9714: 52 reactions and 48 genes.

reaction | equation | compartment | EC | gene rule | PMID
R07384 | CMP + 2 H+ + Plasmenylethanolamine <=> 1-Alkenyl-2-acylglycerol + CDP-ethanolamine(1-) | cytosol | - | g.209151.CDS.965 or g.209151.CDS.1499 | -
CDP-glycerol polyglycerophosphate glycerophosphotransferase | N-Acetyl-beta-D-mannosaminyl-1,4-N-acetyl-D- glucosaminyldiphosphoundecaprenol + 45 CDPglycerol <=> 45 CMP + 45 H+ + Prenol-45n teichoic acid | cytosol | - | unknown gene | -
D-alanine-polyphosphoribitol ligase | 45 D-alanine + 45 ATP + Prenol-45n teichoic acid => 45 AMP + 45 H2O + 45 Diphosphate + Prenol-45n teichoic acid-alanine substituted | cytosol | - | (g.209151.CDS.4889 or g.209151.CDS.4111) and (g.209151.CDS.4335 or g.209151.CDS.4641) and (g.209151.CDS.4419 or g.209151.CDS.4796) and g.209151.CDS.4024 | -
Teichoic acid D-alanine substituted export | Peptidoglycan polymer (n-1 subunits) + Prenol-45n teichoic acid-alanine substituted <=> glycerol teichoic acid (n=45), linked, D-ala substituted + Undecaprenyl phosphate | cytosol | - | unknown gene | -
UDP-N-acetylglucosamine:undecaprenylphosphate N-acetylglucosamine -1-phosphate transferase | UDP-N-acetyl-alpha-D-glucosamine(2-) + Undecaprenyl phosphate => UMP + Undecaprenyl diphospho N-acetyl-glucosamine | cytosol | - | unknown gene | -
Minor teichoic acid synthesis (n=30) | H2O + 30 UDP-N-acetyl-D-galactosamine(2-) + 30 UDPglucose <=> minor teichoic acid (acetylgalactosamine glucose phosphate, n=30) + 30 UDP + 30 UMP | cytosol | - | unknown gene | -
teichuronic acid n=45 unlinked GalNAc-GlcA repeated | 45 UDP-N-acetyl-D-galactosamine(2-) + 45 UDP-D-glucuronate <=> 45 H+ + teichuronic acid (GlcA + GalNac, 45 repeating unit) + 45 UDP + 45 UMP | cytosol | - | g.209151.CDS.68 and unknown genes and (g.209151.CDS.865 or g.209151.CDS.343) and unknown gene | -
phospho-N-acetylmuramoyl-pentapeptide-transferase (gamma-glutamate) | UDP-N-acetylmuramoyl-L-alanyl-gamma-D-glutamyl-L-lysyl-D-alanyl-D-alanine + Undecaprenyl phosphate => Undecaprenyl-diphospho-N-acetylmuramoyl-L-alanyl-gamma-D-glutamyl-L-lysyl-D-alanyl-D-alanine + UMP | cytosol | 2.7.8.13 | g.209151.CDS.965 or g.209151.CDS.1499 | -
UDP-N-acetylglucosamine-N-acetylmuramyl-(pentapeptide)pyrophosphoryl-undecaprenol N-acetylglucosamine transferase | Undecaprenyl-diphospho-N-acetylmuramoyl-L-alanyl-gamma-D-glutamyl-L-lysyl-D-alanyl-D-alanine + UDP-N-acetyl-alpha-D-glucosamine(2-) => H+ + Undecaprenyl-diphospho-N-acetylmuramoyl-(N-acetylglucosamine)-L-alanyl-gamma-D-glutamyl-L-lysyl-D-alanyl-D-alanine + UDP | cytosol | 2.4.1.227 | g.209151.CDS.1043 or g.209151.CDS.1143 | -
phospho-N-acetylmuramoyl-pentapeptide-transferase (meso-2,6-diaminopimelate) | Undecaprenyl phosphate + UDP-N-acetylmuramoyl-L-alanyl-D-glutamyl-meso-2,6-diaminopimeloyl-D-alanyl-D-alanine => Undecaprenyl-diphospho-N-acetylmuramoyl-L-alanyl-D-glutamyl-meso-2,6-diaminopimeloyl-D-alanyl-D-alanine + UMP | cytosol | 2.7.8.13 | g.209151.CDS.965 or g.209151.CDS.1499 | -
UDP-N-acetylglucosamine-N-acetylmuramyl-(pentapeptide)pyrophosphoryl-undecaprenol N-acetylglucosamine transferase | UDP-N-acetyl-alpha-D-glucosamine(2-) + Undecaprenyl-diphospho-N-acetylmuramoyl-L-alanyl-D-glutamyl-meso-2,6-diaminopimeloyl-D-alanyl-D-alanine => H+ + Undecaprenyl-diphospho-N-acetylmuramoyl-(N-acetylglucosamine)-L-ala-D-glu-meso-2,6-diaminopimeloyl-D-ala-D-ala + UDP | cytosol | 2.4.1.227 | g.209151.CDS.1043 or g.209151.CDS.1143 | -
Peptidoglycan subunit synthesis | Peptidoglycan polymer (n-1 subunits) + H+ + Undecaprenyl-diphospho-N-acetylmuramoyl-(N-acetylglucosamine)-L-ala-D-glu-meso-2,6-diaminopimeloyl-D-ala-D-ala => Peptidoglycan polymer (n subunits) + CO2 + Undecaprenyl diphosphate | cytosol | - | g.209151.CDS.1779 or g.209151.CDS.2520 or g.209151.CDS.2417 or g.209151.CDS.1790 or g.209151.CDS.1777 or g.209151.CDS.2354 or g.209151.CDS.2378 or g.209151.CDS.4784 | -
undecaprenyl-diphosphatase | H2O + Undecaprenyl diphosphate => H+ + phosphate + Undecaprenyl phosphate | cytosol | - | g.209151.CDS.4776 or g.209151.CDS.4861 | -
Teichoic acid glucose substituted export | Peptidoglycan polymer (n-1 subunits) + Prenol-45n teichoic acid-glucose substituted <=> glycerol teichoic acid (n=45), linked, glucose substituted + Undecaprenyl phosphate | cytosol | - | unknown gene | -
Teichoic acid unsubstituted export | Peptidoglycan polymer (n-1 subunits) + Prenol-45n teichoic acid <=> glycerol teichoic acid (n=45), linked, unsubstituted + Undecaprenyl phosphate | cytosol | - | unknown gene | -
Polyglycerol-phosphate alpha-glucosyltransferase | Prenol-45n teichoic acid + 45 UDPglucose <=> 45 H+ + Prenol-45n teichoic acid-glucose substituted + 45 UDP | cytosol | - | unknown gene | -
Ethanolamine ammonia-lyase | Ethanolamine => acetaldehyde + Ammonium | cytosol | 4.3.1.7 | g.209151.CDS.4652 or g.209151.CDS.4521 | -
glucosamine-1-phosphate N-acetyltransferase | Acetyl-CoA + D-Glucosamine 1-phosphate => N-Acetyl-D-glucosamine 1-phosphate + CoA + H+ | cytosol | 2.3.1.157, 2.3.1.4 | (g.209151.CDS.5419 or g.209151.CDS.5735) and (g.209151.CDS.5419 or g.209151.CDS.5735) | -
3-hydroxybutyryl-CoA dehydrogenase | 3-hydroxyadipyl-CoA + NAD+ => 2 H+ + NADH + 3-Oxoadipyl-CoA | cytosol | - | - | -
Hexadecanoyl(palmitoyl)-glycerol-3-phosphate O-acyltransferase | Glycerol 3-phosphate + fa6coa,Iso-C16:0 CoA Isohexadecanoyl-CoA <=> 1-hexadecanoyl-sn-glycerol 3-phosphate + CoA | cytosol | - | (g.209151.CDS.1590 or g.209151.CDS.1609) and (g.209151.CDS.1703 or g.209151.CDS.1271) | -
isoheptadecanoyl-UDP-glucosyltransferase (monoglucosyl) | 1,2-Diisoheptadecanoyl-sn-glycerol + UDPglucose <=> H+ + Monoglucosyl-1,2 diisoheptadecanoylglycerol + UDP | cytosol | - | unknown gene | -
isoheptadecanoyl-UDP-glucosyltransferase (diglucosyl) | Monoglucosyl-1,2 diisoheptadecanoylglycerol + UDPglucose <=> Diglucosyl-1,2 diisoheptadecanoylglycerol + H+ + UDP | cytosol | - | unknown gene | -
isoheptadecanoyl-lipoteichoic acid synthesis (n=24), linked, unsubstituted | 24 CDPglycerol + Diglucosyl-1,2 diisoheptadecanoylglycerol <=> 24 CMP + 24 H+ + Isoheptadecanoyllipoteichoic acid (n=24), linked, unsubstituted | cytosol | - | unknown gene | -
Isoheptadecanoyl-lipoteichoic acid synthesis n=24 linked glucose substituted | Isoheptadecanoyllipoteichoic acid (n=24), linked, unsubstituted + 24 UDPglucose <=> 24 H+ + Isoheptadecanoyllipoteichoic acid (n=24), linked, glucose substituted + 24 UDP | cytosol | - | unknown gene | -
Isoheptadecanoyl-lipoteichoic acid synthesis n=24 unlinked D-alanine substituted | 24 D-alanine + 24 ATP + Isoheptadecanoyllipoteichoic acid (n=24), linked, unsubstituted => 24 AMP + 24 H2O + Isoheptadecanoyllipoteichoic acid (n=24), linked, D-alanine substituted + 24 Diphosphate | cytosol | - | g.209151.CDS.4335 or g.209151.CDS.4641 | -
isoheptadecanoyl-lipoteichoic acid synthesis (n=24), linked, N-acetylglucosamine substituted | Isoheptadecanoyllipoteichoic acid (n=24), linked, unsubstituted + 24 UDP-N-acetyl-alpha-D-glucosamine(2-) <=> 24 H+ + Isoheptadecanoyllipoteichoic acid (n=24), linked, N-acetyl-D-glucosamine + 24 UDP | cytosol | - | unknown gene | -
phosphoglucosamine mutase | D-Glucosamine 1-phosphate <=> D-Glucosamine 6-phosphate | cytosol | 5.4.2.10 | g.209151.CDS.685 or g.209151.CDS.491 | -
Stearoyl-glycerol-3-phosphate O-acyltransferase | Glycerol 3-phosphate + Stearoyl-CoA (n-C18:0CoA) => 1-octadecanoyl-sn-glycerol 3-phosphate + CoA | cytosol | - | (g.209151.CDS.1590 or g.209151.CDS.1609) and (g.209151.CDS.1703 or g.209151.CDS.1271) | -
Stearoyl-UDP-glucosyltransferase monoglucosyl | 1,2-Diacyl-sn-glycerol (dioctadecanoyl, n-C18:0) + UDPglucose => H+ + Monoglucosyl-1,2 distearoylglycerol + UDP | cytosol | - | unknown gene | -
Stearoyl-UDP-glucosyltransferase diglucosyl | Monoglucosyl-1,2 distearoylglycerol + UDPglucose => Diglucosyl-1,2 distearoylglycerol + H+ + UDP | cytosol | - | unknown gene | -
stearoyl-lipoteichoic acid synthesis (n=24), linked, unsubstituted | 24 CDPglycerol + Diglucosyl-1,2 distearoylglycerol <=> 24 CMP + 24 H+ + Stearoyllipoteichoic acid (n=24), linked, unsubstituted | cytosol | - | unknown gene | -
Stearoyl-lipoteichoic acsd synthesis n=24 linked glucose substituted | Stearoyllipoteichoic acid (n=24), linked, unsubstituted + 24 UDPglucose <=> 24 H+ + Stearoyllipoteichoic acid (n=24), linked, glucose substituted + 24 UDP | cytosol | - | unknown gene | -
Stearoyl-lipoteichoic acid synthesis n=24 unlinked D-alanine substituted | 24 D-alanine + 24 ATP + Stearoyllipoteichoic acid (n=24), linked, unsubstituted => 24 AMP + 24 H2O + 24 Diphosphate + Stearoyllipoteichoic acid (n=24), linked, D-alanine substituted | cytosol | - | g.209151.CDS.4335 or g.209151.CDS.4641 | -
stearoyl-lipoteichoic acid synthesis (n=24), linked, N-acetylglucosamine substituted | Stearoyllipoteichoic acid (n=24), linked, unsubstituted + 24 UDP-N-acetyl-alpha-D-glucosamine(2-) <=> 24 H+ + Stearoyllipoteichoic acid (n=24), linked, N-acetyl-D-glucosamine + 24 UDP | cytosol | - | unknown gene | -
Tetradecanoyl-CoA(myristoyl)-glycerol-3-phosphate O-acyltransferase | Glycerol 3-phosphate + Tetradecanoyl-CoA (n-C14:0CoA) <=> 1-tetradecanoyl-sn-glycerol 3-phosphate + CoA | cytosol | - | (g.209151.CDS.1609 or g.209151.CDS.1590) and (g.209151.CDS.1271 or g.209151.CDS.1703) | -
anteisoheptadecanoyl-lipoteichoic acid synthesis (n=24), linked, unsubstituted | 24 CDPglycerol + Diglucosyl-1,2 dianteisoheptadecanoylglycerol <=> Anteisoheptadecanoyllipoteichoic acid (n=24), linked, unsubstituted + 24 CMP + 24 H+ | cytosol | - | unknown gene | -
Anteisoheptadecanoyl-lipoteichoic acid synthesis n=24 linked glucose substituted | Anteisoheptadecanoyllipoteichoic acid (n=24), linked, unsubstituted + 24 UDPglucose <=> Anteisoheptadecanoyllipoteichoic acid (n=24), linked, glucose substituted + 24 H+ + 24 UDP | cytosol | - | unknown gene | -
Anteisoheptadecanoyl-lipoteichoic acid synthesis n=24 unlinked D-alanine substituted | Anteisoheptadecanoyllipoteichoic acid (n=24), linked, unsubstituted + 24 D-alanine + 24 ATP => Anteisoheptadecanoyllipoteichoic acid (n=24), linked, D-alanine substituted + 24 AMP + 24 H2O + 24 Diphosphate | cytosol | - | g.209151.CDS.4335 or g.209151.CDS.4641 | -
anteisoheptadecanoyl-lipoteichoic acid synthesis (n=24), linked, N-acetylglucosamine substituted | Anteisoheptadecanoyllipoteichoic acid (n=24), linked, unsubstituted + 24 UDP-N-acetyl-alpha-D-glucosamine(2-) <=> Anteisoheptadecanoyllipoteichoic acid (n=24), linked, N-acetyl-D-glucosamine + 24 H+ + 24 UDP | cytosol | - | unknown gene | -
Myristoyl-lipoteichoic acid synthesis n=24 unlinked D-alanine substituted | 24 D-alanine + 24 ATP + Myristoyllipoteichoic acid (n=24), linked, unsubstituted => 24 AMP + 24 H2O + Myristoyllipoteichoic acid (n=24), linked, D-alanine substituted + 24 Diphosphate | cytosol | - | g.209151.CDS.4335 or g.209151.CDS.4641 | -
Palmitoyl-lipoteichoic acid synthesis n=24 unlinked D-alanine substituted | 24 D-alanine + 24 ATP + Palmitoyllipoteichoic acid (n=24), linked, unsubstituted => 24 AMP + 24 H2O + Palmitoyllipoteichoic acid (n=24), linked, D-alanine substituted + 24 Diphosphate | cytosol | - | g.209151.CDS.4641 or g.209151.CDS.4335 | -
Anteisopentadecanoyl-lipoteichoic acid synthesis n=24 unlinked D-alanine substituted | Anteisopentadecanoyllipoteichoic acid (n=24), linked, unsubstituted + 24 D-alanine + 24 ATP => Anteisopentadecanoyllipoteichoic acid (n=24), linked, D-alanine substituted + 24 AMP + 24 H2O + 24 Diphosphate | cytosol | - | g.209151.CDS.4641 or g.209151.CDS.4335 | -
Isotetradecanoyl-lipoteichoic acid synthesis n=24 unlinked D-alanine substituted | 24 D-alanine + 24 ATP + Isotetradecanoyllipoteichoic acid (n=24), linked, unsubstituted => 24 AMP + 24 H2O + Isotetradecanoyllipoteichoic acid (n=24), linked, D-alanine substituted + 24 Diphosphate | cytosol | - | g.209151.CDS.4641 or g.209151.CDS.4335 | -
Isopentadecanoyl-lipoteichoic acid synthesis n=24 unlinked D-alanine substituted | 24 D-alanine + 24 ATP + Isopentadecanoyllipoteichoic acid (n=24), linked, unsubstituted => 24 AMP + 24 H2O + Isopentadecanoyllipoteichoic acid (n=24), linked, D-alanine substituted + 24 Diphosphate | cytosol | - | g.209151.CDS.4335 or g.209151.CDS.4641 | -
Isohexadecanoyl-lipoteichoic acid synthesis n=24 unlinked D-alanine substituted | 24 D-alanine + 24 ATP + Isohexadecanoyllipoteichoic acid (n=24), linked, unsubstituted => 24 AMP + 24 H2O + Isohexadecanoyllipoteichoic acid (n=24), linked, D-alanine substituted + 24 Diphosphate | cytosol | - | g.209151.CDS.4335 or g.209151.CDS.4641 | -
UDP-N-acetylenolpyruvoylglucosamine reductase | H+ + NADPH + UDP-N-acetyl-3-O-(1-carboxyvinyl)-D-glucosamine => NADP+ + UDP-N-acetylmuramate | cytosol | 1.3.1.98 | g.209151.CDS.5007 or g.209151.CDS.5815 | -
UDP-N-acetylmuramoyl-L-alanine synthetase | L-alanine + ATP + UDP-N-acetylmuramate => ADP + H+ + phosphate + UDP-N-acetylmuramoyl-L-alanine | cytosol | 6.3.2.8 | g.209151.CDS.5614 or g.209151.CDS.5291 | -
UDP-N-acetylmuramoyl-L-alanyl-D-glutamate synthetase | ATP + D-Glutamate + UDP-N-acetylmuramoyl-L-alanine => ADP + H+ + phosphate + UDP-N-acetylmuramoyl-L-alanyl-D-glutamate | cytosol | 6.3.2.9 | g.209151.CDS.1863 or g.209151.CDS.1608 | -
UDP-N-acetylmuramoyl-L-alanyl-D-glutamyl-meso-2,6-diaminopimelate synthetase | meso-2,6-Diaminoheptanedioate + ATP + UDP-N-acetylmuramoyl-L-alanyl-D-glutamate => ADP + H+ + phosphate + UDP-N-acetylmuramoyl-L-alanyl-D-gamma-glutamyl-meso-2,6-diaminopimelate | cytosol | 6.3.2.13 | g.209151.CDS.1456 or g.209151.CDS.1333 | -
UDP-N-acetylmuramoyl-L-alanyl-D-glutamyl-meso-2,6-diaminopimeloyl-D-alanyl-D-alanine synthetase | D-Alanyl-D-alanine + ATP + UDP-N-acetylmuramoyl-L-alanyl-D-gamma-glutamyl-meso-2,6-diaminopimelate => ADP + H+ + phosphate + UDP-N-acetylmuramoyl-L-alanyl-D-glutamyl-meso-2,6-diaminopimeloyl-D-alanyl-D-alanine | cytosol | 6.3.2.10 | g.209151.CDS.1669 or g.209151.CDS.1827 | -
Undecaprenyl diphosphate synthase | Farnesyl diphosphate + 8 Isopentenyl diphosphate => 8 Diphosphate + Undecaprenyl diphosphate | cytosol | 2.5.1, 2.5.1.31, 2.5.1. | g.209151.CDS.3653 or g.209151.CDS.2456 or g.209151.CDS.2552 | -
URFGTT | 2-Octaprenyl-6-methoxy-1,4-benzoquinone + S-Adenosyl-L-methionine => 2-Octaprenyl-3-methyl-6-methoxy-1,4-benzoquinone + S-Adenosyl-L-homocysteine + H+ | cytosol | 2.1.1.163, 2.1.1.201 | g.209151.CDS.3227 | -

Genes: g.209151.CDS.4889, g.209151.CDS.4111, g.209151.CDS.4335, g.209151.CDS.4641, g.209151.CDS.4419, g.209151.CDS.4796, g.209151.CDS.4024, g.209151.CDS.965, g.209151.CDS.1499, g.209151.CDS.4652, g.209151.CDS.4521, g.209151.CDS.5419, g.209151.CDS.5735, g.209151.CDS.1590, g.209151.CDS.1609, g.209151.CDS.1703, g.209151.CDS.1271, g.209151.CDS.1779, g.209151.CDS.2520, g.209151.CDS.2417, g.209151.CDS.1790, g.209151.CDS.1777, g.209151.CDS.2354, g.209151.CDS.2378, g.209151.CDS.4784, g.209151.CDS.685, g.209151.CDS.491, g.209151.CDS.68, g.209151.CDS.865, g.209151.CDS.343, g.209151.CDS.1456, g.209151.CDS.1333, g.209151.CDS.1043, g.209151.CDS.1143, g.209151.CDS.1863, g.209151.CDS.1608, g.209151.CDS.5614, g.209151.CDS.5291, g.209151.CDS.5007, g.209151.CDS.5815, g.209151.CDS.4776, g.209151.CDS.4861, g.209151.CDS.3653, g.209151.CDS.2456, g.209151.CDS.2552, g.209151.CDS.1669, g.209151.CDS.1827, g.209151.CDS.3227

Subsystem: Cell wall biosynthesis